Lactobacillus koreensis strain 26-25 (Tjmoutinho/Lactobacillus): Glycine, serine and threonine metabolism
Organism: Levilactobacillus koreensis
13 reactions and 16 genes.
The model file names no subsystems; reactions are grouped by the subsystem or pathway that their identifiers have in BiGG, VMH, KEGG or MetaCyc, so a group may be only a fragment of its pathway.

- ATP + L-Aspartate <=> ADP + 4-Phospho-L-aspartate in the cytosol. ATP:L-aspartate 4-phosphotransferase (EC 2.7.2.4), encoded by 637971_._3_._peg_._61.
- NADPH + H+ + 4-Phospho-L-aspartate => NADP + Phosphate + L-Aspartate4-semialdehyde in the cytosol. L-Aspartate-4-semialdehyde:NADP+ oxidoreductase (phosphorylating) (EC 1.2.1.11), encoded by 637971_._3_._peg_._54 or 637971_._3_._peg_._54.
- ATP + Glycerate <=> ADP + H+ + 3-Phosphoglycerate in the cytosol. ATP:(R)-glycerate 3-phosphotransferase (EC 2.7.1.31), encoded by 637971_._3_._peg_._826.
- NADP + Glycerate <=> NADPH + H+ + Hydroxypyruvate in the cytosol. D-Glycerate:NADP+ 2-oxidoreductase (EC 1.1.1.79, 1.1.1.81), encoded by (637971_._3_._peg_._2279 or 637971_._3_._peg_._936) or (637971_._3_._peg_._2279 or 637971_._3_._peg_._936).
- NAD + Glycerate <=> NADH + H+ + Hydroxypyruvate in the cytosol. D-Glycerate:NAD+ 2-oxidoreductase (EC 1.1.1.26, 1.1.1.29, 1.1.1.81), encoded by (637971_._3_._peg_._2279 or 637971_._3_._peg_._936) or (637971_._3_._peg_._2279 or 637971_._3_._peg_._936) or (637971_._3_._peg_._2279 or 637971_._3_._peg_._936).
- ATP + L-Homoserine <=> ADP + H+ + O-Phospho-L-homoserine in the cytosol. ATP:L-homoserine O-phosphotransferase (EC 2.7.1.39), encoded by 637971_._3_._peg_._406.
- NADP + Choline <=> NADPH + H+ + Betaine aldehyde in the cytosol. rxn12191 (EC 1.1.1.-, 1.1.1.1), encoded by 637971_._3_._peg_._1 or 637971_._3_._peg_._1018 or 637971_._3_._peg_._1047 or 637971_._3_._peg_._1316 or 637971_._3_._peg_._2844 or 637971_._3_._peg_._642.
- NAD + Choline <=> NADH + H+ + Betaine aldehyde in the cytosol. choline dehydrogenase (EC 1.1.1.1), encoded by 637971_._3_._peg_._1 or 637971_._3_._peg_._1018 or 637971_._3_._peg_._1047 or 637971_._3_._peg_._1316 or 637971_._3_._peg_._2844 or 637971_._3_._peg_._642.
- Homocysteine + BET => L-Methionine + Dimethylglycine in the cytosol. Trimethylaminoacetate:L-homosysteine S-methyltransferase (EC 2.1.1.5), no gene assigned.
- S-Adenosyl-homocysteine + H+ + Sarcosine => S-Adenosyl-L-methionine + Glycine in the cytosol. S-Adenosyl-L-methionine:glycine N-methyltransferase (EC 2.1.1.156, 2.1.1.162, 2.1.1.20), no gene assigned.
- H2O + Glycine + 5-10-Methylenetetrahydrofolate <=> L-Serine + Tetrahydrofolate in the cytosol. 5,10-Methylenetetrahydrofolate:glycine hydroxymethyltransferase (EC 2.1.2.1), encoded by 637971_._3_._peg_._184.
- L-Serine => NH3 + Pyruvate in the cytosol. L-serine ammonia-lyase (EC 4.2.1.13, 4.3.1.17, 4.3.1.19), encoded by 637971_._3_._peg_._1576 and 637971_._3_._peg_._1577.
- Glycine + L-Arginine <=> Ornithine + Glycocyamine in the cytosol. L-Arginine:glycine amidinotransferase (EC 2.1.4.1), encoded by 637971_._3_._peg_._2560.

Genes: 637971_._3_._peg_._1576, 637971_._3_._peg_._1577, 637971_._3_._peg_._61, 637971_._3_._peg_._826, 637971_._3_._peg_._184, 637971_._3_._peg_._54, 637971_._3_._peg_._2279, 637971_._3_._peg_._936, 637971_._3_._peg_._406, 637971_._3_._peg_._2560, 637971_._3_._peg_._1, 637971_._3_._peg_._1018, 637971_._3_._peg_._1047, 637971_._3_._peg_._1316, 637971_._3_._peg_._2844, 637971_._3_._peg_._642